Faecalibacterium prausnitzii A2-165 (SysBioChalmers/GEM2CB_model): aerobactin
Organism: Faecalibacterium prausnitzii
7 reactions and 9 genes.

1. aerobactin transport via ton system (extracellular)
   H+ [extraorganism] + Aerobactin_C22H36N4O13 [boundary] => H+ [cytosol] + Aerobactin_C22H36N4O13 [extraorganism]
   Genes: FAEPRAA2165_01461 and FAEPRAA2165_02911 and FAEPRAA2165_03107 and FAEPRAA2165_01462 and FAEPRAA2165_01463 and FAEPRAA2165_02910 and FAEPRAA2165_03110 and FAEPRAA2165_01464 and FAEPRAA2165_03108

2. aerobactin transport via ABC system (periplasm)
   ATP_C10H16N5O13P3 [cytosol] + H2O_H2O [cytosol] + Aerobactin_C22H36N4O13 [extraorganism] => ADP_C10H15N5O10P2 [cytosol] + H+ [cytosol] + Phosphate_H3O4P [cytosol] + Aerobactin_C22H36N4O13 [cytosol]
   Genes: FAEPRAA2165_01461 and FAEPRAA2165_02911 and FAEPRAA2165_03107 and FAEPRAA2165_01462 and FAEPRAA2165_01463 and FAEPRAA2165_02910 and FAEPRAA2165_03110 and FAEPRAA2165_01464 and FAEPRAA2165_03108

3. aerobactin reductase
   Flavin adenine dinucleotide reduced_C27H35N9O15P2 + 2 Aerobactin_C22H36N4O13 => 2 H+ + Flavin adenine dinucleotide oxidized_C27H33N9O15P2 + 2 Fe2+_Fe + 2 aerobactin minus Fe3_C22H33N4O13  (cytosol)
   Genes: FAEPRAA2165_01461 and FAEPRAA2165_02911 and FAEPRAA2165_03107 and FAEPRAA2165_01462 and FAEPRAA2165_01463 and FAEPRAA2165_02910 and FAEPRAA2165_03110 and FAEPRAA2165_01464 and FAEPRAA2165_03108

4. aerobactin secretion (to periplasm)
   H+ [extraorganism] + aerobactin minus Fe3_C22H33N4O13 [cytosol] => H+ [cytosol] + aerobactin minus Fe3_C22H33N4O13 [extraorganism]
   Genes: FAEPRAA2165_01461 and FAEPRAA2165_02911 and FAEPRAA2165_03107 and FAEPRAA2165_01462 and FAEPRAA2165_01463 and FAEPRAA2165_02910 and FAEPRAA2165_03110 and FAEPRAA2165_01464 and FAEPRAA2165_03108

5. aerobactin secretion (to extracellular)
   H+ [extraorganism] + aerobactin minus Fe3_C22H33N4O13 [extraorganism] => H+ [cytosol] + aerobactin minus Fe3_C22H33N4O13 [boundary]
   Genes: FAEPRAA2165_01461 and FAEPRAA2165_02911 and FAEPRAA2165_03107 and FAEPRAA2165_01462 and FAEPRAA2165_01463 and FAEPRAA2165_02910 and FAEPRAA2165_03110 and FAEPRAA2165_01464 and FAEPRAA2165_03108

6. aerobactin reductase
   2 Aerobactin_C22H36N4O13 + Reduced FMN_C17H21N4O9P => 2 H+ + FMN_C17H21N4O9P + 2 Fe2+_Fe + 2 aerobactin minus Fe3_C22H33N4O13  (cytosol)
   Genes: FAEPRAA2165_01461 and FAEPRAA2165_02911 and FAEPRAA2165_03107 and FAEPRAA2165_01462 and FAEPRAA2165_01463 and FAEPRAA2165_02910 and FAEPRAA2165_03110 and FAEPRAA2165_01464 and FAEPRAA2165_03108

7. aerobactin reductase
   2 Aerobactin_C22H36N4O13 + Reduced riboflavin_C17H22N4O6 => 2 H+ + Riboflavin_C17H20N4O6 + 2 Fe2+_Fe + 2 aerobactin minus Fe3_C22H33N4O13  (cytosol)
   Genes: FAEPRAA2165_01461 and FAEPRAA2165_02911 and FAEPRAA2165_03107 and FAEPRAA2165_01462 and FAEPRAA2165_01463 and FAEPRAA2165_02910 and FAEPRAA2165_03110 and FAEPRAA2165_01464 and FAEPRAA2165_03108

Genes: FAEPRAA2165_01461, FAEPRAA2165_02911, FAEPRAA2165_03107, FAEPRAA2165_01462, FAEPRAA2165_01463, FAEPRAA2165_02910, FAEPRAA2165_03110, FAEPRAA2165_01464, FAEPRAA2165_03108